One subsystem of iCre1355_hetero (FarukEfe/McMasterU-iGEM-2025-Modelling), a genome-scale metabolic model of Chlamydomonas reinhardtii: 3 reactions (part 1 of 2).

- 92.4316 ATP [cytosol] + 92.4 H2O [cytosol] + 0.866035 L-Alanyl-tRNA(Ala) [cytosol] + 0.47517 L-Arginyl-tRNA(Arg) [cytosol] + 0.214593 L-Asparaginyl-tRNA(Asn) [cytosol] + 0.214593 L-Aspartyl-tRNA(Asp) [cytosol] + 0.00766402 L-Cysteinyl-tRNA(Cys) [cytosol] + 0.256745 L-Glutaminyl-tRNA(Gln) [cytosol] + 0.256745 L-Glutamyl-tRNA(Glu) [cytosol] + 0.325721 Glycyl-tRNA(Gly) [cytosol] + 0.00383201 L-Histidyl-tRNA(His) [cytosol] + 0.103464 L-Isoleucyl-tRNA(Ile) [cytosol] + 0.260577 L-Leucyl-tRNA(Leu) [cytosol] + 0.0574802 L-Lysine-tRNA (Lys) [cytosol] + 0.00766402 L-Methionyl-tRNA (Met) [cytosol] + 0.107296 L-Phenylalanyl-tRNA(Phe) [cytosol] + 0.149448 L-Prolyl-tRNA(Pro) [cytosol] + 0.0651442 L-Seryl-tRNA(Ser) [cytosol] + 0.260577 L-Threonyl-tRNA(Thr) [cytosol] + 0.00383201 L-Tryptophanyl-tRNA(Trp) [cytosol] + 0.00383201 L-Tyrosyl-tRNA(Tyr) [cytosol] + 0.187769 L-Valyl-tRNA(Val) [cytosol] + 0.00122008 dATP [cytosol] + 0.00217815 dCTP [cytosol] + 0.00217662 dGTP [cytosol] + 0.00122093 dTTP [cytosol] + 0.0563843 CTP [cytosol] + 0.0563447 GTP [cytosol] + 0.0316053 UTP [cytosol] + 0.00320396 starch n=300 repeat units (80 repeat units amylose, 220 repeat units amylopectin, corresponds to maize starch) [chloroplast] + 0.164181 D-Mannose [cytosol] + 0.262071 L-Arabinose [cytosol] + 0.348498 D-Galactose [cytosol] + 0.0284491 Monogalactosyldiacylglycerol (1-(9Z,12Z,15Z)-octadecatrienoyl,2-(4Z,7Z,10Z,13Z)-hexadecatetraenoyl, 18:3(9Z,12Z,15Z)/16:4(4Z,7Z,10Z,13Z)) [chloroplast] + 0.00324254 Monogalactosyldiacylglycerol (1-(9Z,12Z,15Z)-octadecatrienoyl,2-(7Z,10Z,13Z)-hexadecatrienoyl, 18:3(9Z,12Z,15Z)/16:3(7Z,10Z,13Z)) [chloroplast] + 0.00324254 Monogalactosyldiacylglycerol (1-(9Z,12Z,15Z)-octadecatrienoyl,2-(4Z,7Z,10Z)-hexadecatrienoyl, 18:3(9Z,12Z,15Z)/16:3(4Z,7Z,10Z)) [chloroplast] + 0.00324254 Monogalactosyldiacylglycerol (1-(9Z,12Z)-octadecadienoyl,2-(4Z,7Z,10Z,13Z)-hexadecatetraenoyl, 18:2(9Z,12Z)/16:4(4Z,7Z,10Z,13Z)) [chloroplast] + 0.000404224 Monogalactosyldiacylglycerol (1-(9Z,12Z)-octadecadienoyl,2-(7Z,10Z,13Z)-hexadecatrienoyl, 18:2(9Z,12Z)/16:3(7Z,10Z,13Z)) [chloroplast] + 0.000404224 Monogalactosyldiacylglycerol (1-(9Z,12Z)-octadecadienoyl,2-(4Z,7Z,10Z)-hexadecatrienoyl, 18:2(9Z,12Z)/16:3(4Z,7Z,10Z)) [chloroplast] + 0.00040423 Monogalactosyldiacylglycerol (1-(9Z,12Z,15Z)-octadecatrienoyl,2-(7Z,10Z)-hexadecadienoyl, 18:3(9Z,12Z,15Z)/16:2(7Z,10Z)) [chloroplast] + 0.000403142 Monogalactosyldiacylglycerol (1-(9Z,12Z)-octadecadienoyl,2-(7Z,10Z)-hexadecadienoyl, 18:2(9Z,12Z)/16:2(7Z,10Z)) [chloroplast] + 0.00020103 Monogalactosyldiacylglycerol (1-(9Z,12Z)-octadecadienoyl,2-(7Z)-hexadecenoyl, 18:2(9Z,12Z)/16:1(7Z)) [chloroplast] + 0.00020103 Monogalactosyldiacylglycerol (1-(9Z,12Z)-octadecadienoyl,2-(9Z)-hexadecenoyl, 18:2(9Z,12Z)/16:1(9Z)) [chloroplast] + 0.00020103 Monogalactosyldiacylglycerol (1-(9Z,12Z,15Z)-octadecatrienoyl,2-hexadecanoyl, 18:3(9Z,12Z,15Z)/16:0) [chloroplast] + 0.000200493 Monogalactosyldiacylglycerol (1-(9Z,12Z)-octadecadienoyl,2-hexadecanoyl, 18:2(9Z,12Z)/16:0) [chloroplast] + 0.000269407 Digalactosyldiacylglycerol (1-(9Z,12Z,15Z)-octadecatrienoyl,2-(4Z,7Z,10Z,13Z)-hexadecatetraenoyl, 18:3(9Z,12Z,15Z)/16:4(4Z,7Z,10Z,13Z)) [chloroplast] + 0.000739223 Digalactosyldiacylglycerol (1-(9Z,12Z,15Z)-octadecatrienoyl,2-(7Z,10Z,13Z)-hexadecatrienoyl, 18:3(9Z,12Z,15Z)/16:3(7Z,10Z,13Z)) [chloroplast] + 0.000739223 Digalactosyldiacylglycerol (1-(9Z,12Z,15Z)-octadecatrienoyl,2-(4Z,7Z,10Z)-hexadecatrienoyl, 18:3(9Z,12Z,15Z)/16:3(4Z,7Z,10Z)) [chloroplast] + 0.000536431 Digalactosyldiacylglycerol (1-(9Z,12Z,15Z)-octadecatrienoyl,2-(7Z,10Z)-hexadecadienoyl, 18:3(9Z,12Z,15Z)/16:2(7Z,10Z)) [chloroplast] + 0.000268213 Digalactosyldiacylglycerol (1-(9Z,12Z)-octadecadienoyl,2-(7Z,10Z,13Z)-hexadecatrienoyl, 18:2(9Z,12Z)/16:3(7Z,10Z,13Z)) [chloroplast] + 0.000268213 Digalactosyldiacylglycerol (1-(9Z,12Z)-octadecadienoyl,2-(4Z,7Z,10Z)-hexadecatrienoyl, 18:2(9Z,12Z)/16:3(4Z,7Z,10Z)) [chloroplast] + 0.000535244 Digalactosyldiacylglycerol (1-(9Z,12Z)-octadecadienoyl,2-(7Z,10Z)-hexadecadienoyl, 18:2(9Z,12Z)/16:2(7Z,10Z)) [chloroplast] + 0.000200717 Digalactosyldiacylglycerol (1-(9Z)-octadecenoyl,2-(7Z,10Z,13Z)-hexadecatrienoyl, 18:1(9Z)/16:3(7Z,10Z,13Z)) [chloroplast] + 0.000200717 Digalactosyldiacylglycerol (1-(9Z)-octadecenoyl,2-(4Z,7Z,10Z)-hexadecatrienoyl, 18:1(9Z)/16:3(4Z,7Z,10Z)) [chloroplast] + 0.000400552 Digalactosyldiacylglycerol (1-(9Z)-octadecenoyl,2-(7Z,10Z)-hexadecadienoyl, 18:1(9Z)/16:2(7Z,10Z)) [chloroplast] + 0.00240328 Digalactosyldiacylglycerol (1-(9Z,12Z,15Z)-octadecatrienoyl,2-hexadecanoyl, 18:3(9Z,12Z,15Z)/16:0) [chloroplast] + 0.00030041 Digalactosyldiacylglycerol (1-(9Z,12Z)-octadecadienoyl,2-(7Z)-hexadecenoyl, 18:2(9Z,12Z)/16:1(7Z)) [chloroplast] + 0.00030041 Digalactosyldiacylglycerol (1-(9Z,12Z)-octadecadienoyl,2-(9Z)-hexadecenoyl, 18:2(9Z,12Z)/16:1(9Z)) [chloroplast] + 0.00333054 Digalactosyldiacylglycerol (1-(9Z,12Z)-octadecadienoyl,2-hexadecanoyl, 18:2(9Z,12Z)/16:0) [chloroplast] + 0.000299752 Digalactosyldiacylglycerol (1-(9Z)-octadecenoyl,2-(7Z)-hexadecenoyl, 18:1(9Z)/16:1(7Z)) [chloroplast] + 0.000299752 Digalactosyldiacylglycerol (1-(9Z)-octadecenoyl,2-(9Z)-hexadecenoyl, 18:1(9Z)/16:1(9Z)) [chloroplast] + 0.0017281 Digalactosyldiacylglycerol (1-(9Z)-octadecenoyl,2-hexadecanoyl, 18:1(9Z)/16:0) [chloroplast] + 0.000406767 diacylglyceryl-N,N,N-trimethylhomoserine (18:3(9Z,12Z,15Z)/18:4(5Z,9Z,12Z,15Z)) [cytosol] + 0.00108183 diacylglyceryl-N,N,N-trimethylhomoserine (18:3(9Z,12Z,15Z)/18:3(5Z,9Z,12Z)) [cytosol] + 7.5126e-05 diacylglyceryl-N,N,N-trimethylhomoserine (18:2(9Z,12Z)/18:4(5Z,9Z,12Z,15Z)) [cytosol] + 0.00161842 diacylglyceryl-N,N,N-trimethylhomoserine (18:2(9Z,12Z)/18:3(5Z,9Z,12Z)) [cytosol] + 0.000269737 diacylglyceryl-N,N,N-trimethylhomoserine (18:1(9Z)/18:4(5Z,9Z,12Z,15Z)) [cytosol] + 0.000269737 diacylglyceryl-N,N,N-trimethylhomoserine (18:1(11Z)/18:4(5Z,9Z,12Z,15Z)) [cytosol] + 0.00209495 diacylglyceryl-N,N,N-trimethylhomoserine (16:0/18:4(5Z,9Z,12Z,15Z)) [cytosol] + 0.00040353 diacylglyceryl-N,N,N-trimethylhomoserine (18:2(9Z,12Z)/18:2(9Z,12Z)) [cytosol] + 0.000336279 diacylglyceryl-N,N,N-trimethylhomoserine (18:3(9Z,12Z,15Z)/18:1(9Z)) [cytosol] + 7.45306e-05 diacylglyceryl-N,N,N-trimethylhomoserine (18:2(9Z,12Z)/18:1(9Z)) [cytosol] + 0.000336279 diacylglyceryl-N,N,N-trimethylhomoserine (18:3(9Z,12Z,15Z)/18:1(11Z)) [cytosol] + 7.45306e-05 diacylglyceryl-N,N,N-trimethylhomoserine (18:2(9Z,12Z)/18:1(11Z)) [cytosol] + 0.000403535 diacylglyceryl-N,N,N-trimethylhomoserine (18:1(9Z)/18:3(5Z,9Z,12Z)) [cytosol] + 0.000403535 diacylglyceryl-N,N,N-trimethylhomoserine (18:1(11Z)/18:3(5Z,9Z,12Z)) [cytosol] + 0.00389987 diacylglyceryl-N,N,N-trimethylhomoserine (16:0/18:3(5Z,9Z,12Z)) [cytosol] + 0.000201233 diacylglyceryl-N,N,N-trimethylhomoserine (18:1(9Z)/18:2(9Z,12Z)) [cytosol] + 0.000201233 diacylglyceryl-N,N,N-trimethylhomoserine (18:1(11Z)/18:2(9Z,12Z)) [cytosol] + 7.43346e-05 diacylglyceryl-N,N,N-trimethylhomoserine (18:1(9Z)/18:1(9Z)) [cytosol] + 7.43346e-05 diacylglyceryl-N,N,N-trimethylhomoserine (18:1(9Z)/18:1(11Z)) [cytosol] + 7.43346e-05 diacylglyceryl-N,N,N-trimethylhomoserine (18:1(11Z)/18:1(9Z)) [cytosol] + 7.43346e-05 diacylglyceryl-N,N,N-trimethylhomoserine (18:1(11Z)/18:1(11Z)) [cytosol] + 0.00111119 diacylglyceryl-N,N,N-trimethylhomoserine (16:0/18:2(9Z,12Z)) [cytosol] + 7.6956e-05 diacylglyceryl-N,N,N-trimethylhomoserine (16:0/18:1(9Z)) [cytosol] + 7.6956e-05 diacylglyceryl-N,N,N-trimethylhomoserine (16:0/18:1(11Z)) [cytosol] + 0.000776961 Sulfoquinovosyldiacylglycerol (1-(9Z,12Z,15Z)-octadecatrienoyl,2-hexadecanoyl, 18:3(9Z,12Z,15Z)/16:0) [chloroplast] + 0.000726603 Sulfoquinovosyldiacylglycerol (1-(9Z,12Z)-octadecadienoyl,2-hexadecanoyl, 18:2(9Z,12Z)/16:0) [chloroplast] + 0.000483215 Sulfoquinovosyldiacylglycerol (1-(9Z)-octadecenoyl,2-hexadecanoyl, 18:1(9Z)/16:0) [chloroplast] + 0.000483215 Sulfoquinovosyldiacylglycerol (1-(11Z)-octadecenoyl,2-hexadecanoyl, 18:1(11Z)/16:0) [chloroplast] + 0.00244536 Sulfoquinovosyldiacylglycerol (dihexadecanoyl, n-C16:0) [chloroplast] + 0.00118279 2'-O-all-cis-5,9,12-octadecatrienoyl-sulfoquinovosyldiacylglycerol (2'-18:3(5,9,12)/18:1(9Z)/16:0) [cytosol] + 0.00118279 2'-O-all-cis-5,9,12-octadecatrienoyl-sulfoquinovosyldiacylglycerol (2'-18:3(5,9,12)/18:1(11Z)/16:0) [cytosol] + 0.001185 2'-O-all-cis-5,9,12-octadecatrienoyl-sulfoquinovosyldiacylglycerol (2'-18:3(5,9,12)/18:2(9Z,12Z)/16:0) [cytosol] + 0.00118722 2'-O-all-cis-5,9,12-octadecatrienoyl-sulfoquinovosyldiacylglycerol (2'-18:3(5,9,12)/18:3(9Z,12Z,15Z)/16:0) [cytosol] + 0.001185 2'-O-all-cis-5,9,12,15-octadecatetraenoyl-sulfoquinovosyldiacylglycerol (2'-18:4(5,9,12,15)/18:1(9Z)/16:0) [cytosol] + 0.001185 2'-O-all-cis-5,9,12,15-octadecatetraenoyl-sulfoquinovosyldiacylglycerol (2'-18:4(5,9,12,15)/18:1(11Z)/16:0) [cytosol] + 0.00118721 2'-O-all-cis-5,9,12,15-octadecatetraenoyl-sulfoquinovosyldiacylglycerol (2'-18:4(5,9,12,15)/18:2(9Z,12Z)/16:0) [cytosol] + 0.00118944 2'-O-all-cis-5,9,12,15-octadecatetraenoyl-sulfoquinovosyldiacylglycerol (2'-18:4(5,9,12,15)/18:3(9Z,12Z,15Z)/16:0) [cytosol] + 0.00123218 Phosphatidylglycerol (1-(9Z,12Z,15Z)-octadecatrienoyl,2-(3E)-hexadecenoyl, 18:3(9Z,12Z,15Z)/16:1(3E)) [chloroplast] + 0.000737304 Phosphatidylglycerol (1-(9Z,12Z,15Z)-octadecatrienoyl,2-hexadecanoyl, 18:3(9Z,12Z,15Z)/16:0) [chloroplast] + 0.00335883 Phosphatidylglycerol (1-(9Z,12Z)-octadecadienoyl,2-(3E)-hexadecenoyl, 18:2(9Z,12Z)/16:1(3E)) [chloroplast] + 0.00073531 Phosphatidylglycerol (1-(9Z,12Z)-octadecadienoyl,2-hexadecanoyl, 18:2(9Z,12Z)/16:0) [chloroplast] + 0.000449362 Phosphatidylglycerol (1-(9Z)-octadecenoyl,2-(3E)-hexadecenoyl, 18:1(9Z)/16:1(3E)) [chloroplast] + 0.000449362 Phosphatidylglycerol (1-(11Z)-octadecenoyl,2-(3E)-hexadecenoyl, 18:1(11Z)/16:1(3E)) [chloroplast] + 0.000611114 Phosphatidylglycerol (1-(9Z)-octadecenoyl,2-hexadecanoyl, 18:1(9Z)/16:0) [chloroplast] + 0.000611114 Phosphatidylglycerol (1-(11Z)-octadecenoyl,2-hexadecanoyl, 18:1(11Z)/16:0) [chloroplast] + 0.000196544 phosphatidylethanolamine (18:2(9Z,12Z)/18:3(5Z,9Z,12Z)) [cytosol] + 3.85379e-06 phosphatidylethanolamine (18:1(9Z)/18:4(5Z,9Z,12Z,15Z)) [cytosol] + 9.41615e-05 phosphatidylethanolamine (18:1(9Z)/18:3(5Z,9Z,12Z)) [cytosol] + 0.000127175 phosphatidylethanolamine (18:1(11Z)/18:4(5Z,9Z,12Z,15Z)) [cytosol] + 0.00310733 phosphatidylethanolamine (18:1(11Z)/18:3(5Z,9Z,12Z)) [cytosol] + 0.000653357 phosphatidylethanolamine (18:0/18:4(5Z,9Z,12Z,15Z)) [cytosol] + 0.00234571 phosphatidylethanolamine (18:0/18:3(5Z,9Z,12Z)) [cytosol] + 0.00191944 1-Phosphatidyl-D-myo-inositol (1-(11Z)-octadecenoyl,2-hexadecanoyl, 18:1(11Z)/16:0) [cytosol] + 0.000258387 1-Phosphatidyl-D-myo-inositol (1-(9Z)-octadecenoyl,2-hexadecanoyl, 18:1(9Z)/16:0) [cytosol] + 0.00132863 Triacylglycerol (16:0/18:1(11Z)/16:0) [cytosol] + 0.00132863 Triacylglycerol (16:0/18:1(9Z)/16:0) [cytosol] + 0.00128536 Triacylglycerol (18:0/18:1(9Z)/16:0) [cytosol] + 0.00128838 Triacylglycerol (18:1(11Z)/18:1(11Z)/16:0) [cytosol] + 0.00128838 Triacylglycerol (18:1(11Z)/18:1(9Z)/16:0) [cytosol] + 0.00128838 Triacylglycerol (18:1(9Z)/18:1(11Z)/16:0) [cytosol] + 0.00128838 Triacylglycerol (18:1(9Z)/18:1(9Z)/16:0) [cytosol] + 0.00128536 Triacylglycerol (16:0/18:1(11Z)/18:0) [cytosol] + 0.00128536 Triacylglycerol (16:0/18:1(9Z)/18:0) [cytosol] + 0.00124483 Triacylglycerol (18:0/18:1(9Z)/18:0) [cytosol] + 0.00124766 Triacylglycerol (18:1(11Z)/18:1(11Z)/18:0) [cytosol] + 0.00124766 Triacylglycerol (18:1(11Z)/18:1(9Z)/18:0) [cytosol] + 0.00124766 Triacylglycerol (18:1(9Z)/18:1(11Z)/18:0) [cytosol] + 0.00124766 Triacylglycerol (18:1(9Z)/18:1(9Z)/18:0) [cytosol] + 0.00128838 Triacylglycerol (16:0/18:1(11Z)/18:1(11Z)) [cytosol] + 0.00128838 Triacylglycerol (16:0/18:1(9Z)/18:1(11Z)) [cytosol] + 0.00124766 Triacylglycerol (18:0/18:1(9Z)/18:1(11Z)) [cytosol] + 0.00125051 Triacylglycerol (18:1(11Z)/18:1(11Z)/18:1(11Z)) [cytosol] + 0.00125051 Triacylglycerol (18:1(11Z)/18:1(9Z)/18:1(11Z)) [cytosol] + 0.00125051 Triacylglycerol (18:1(9Z)/18:1(11Z)/18:1(11Z)) [cytosol] + 0.00125051 Triacylglycerol (18:1(9Z)/18:1(9Z)/18:1(11Z)) [cytosol] + 0.00128838 Triacylglycerol (16:0/18:1(11Z)/18:1(9Z)) [cytosol] + 0.00128838 Triacylglycerol (16:0/18:1(9Z)/18:1(9Z)) [cytosol] + 0.00124766 Triacylglycerol (18:0/18:1(9Z)/18:1(9Z)) [cytosol] + 0.00125051 Triacylglycerol (18:1(11Z)/18:1(11Z)/18:1(9Z)) [cytosol] + 0.00125051 Triacylglycerol (18:1(11Z)/18:1(9Z)/18:1(9Z)) [cytosol] + 0.00125051 Triacylglycerol (18:1(9Z)/18:1(11Z)/18:1(9Z)) [cytosol] + 0.00125051 Triacylglycerol (18:1(9Z)/18:1(9Z)/18:1(9Z)) [cytosol] + 0.00129445 Triacylglycerol (16:0/18:1(11Z)/18:3(5Z,9Z,12Z)) [cytosol] + 0.00129445 Triacylglycerol (16:0/18:1(9Z)/18:3(5Z,9Z,12Z)) [cytosol] + 0.00125335 Triacylglycerol (18:0/18:1(9Z)/18:3(5Z,9Z,12Z)) [cytosol] + 0.00125622 Triacylglycerol (18:1(11Z)/18:1(11Z)/18:3(5Z,9Z,12Z)) [cytosol] + 0.00125622 Triacylglycerol (18:1(11Z)/18:1(9Z)/18:3(5Z,9Z,12Z)) [cytosol] + 0.00125622 Triacylglycerol (18:1(9Z)/18:1(11Z)/18:3(5Z,9Z,12Z)) [cytosol] + 0.00125622 Triacylglycerol (18:1(9Z)/18:1(9Z)/18:3(5Z,9Z,12Z)) [cytosol] + 0.0012975 Triacylglycerol (16:0/18:1(11Z)/18:4(5Z,9Z,12Z,15Z)) [cytosol] + 0.0012975 Triacylglycerol (16:0/18:1(9Z)/18:4(5Z,9Z,12Z,15Z)) [cytosol] + 0.00125621 Triacylglycerol (18:0/18:1(9Z)/18:4(5Z,9Z,12Z,15Z)) [cytosol] + 0.0012591 Triacylglycerol (18:1(11Z)/18:1(11Z)/18:4(5Z,9Z,12Z,15Z)) [cytosol] + 0.0012591 Triacylglycerol (18:1(11Z)/18:1(9Z)/18:4(5Z,9Z,12Z,15Z)) [cytosol] + 0.0012591 Triacylglycerol (18:1(9Z)/18:1(11Z)/18:4(5Z,9Z,12Z,15Z)) [cytosol] + 0.0012591 Triacylglycerol (18:1(9Z)/18:1(9Z)/18:4(5Z,9Z,12Z,15Z)) [cytosol] + 0.0370622 Acetate [cytosol] + 0.030046 Propionate (n-C3:0) [cytosol] + 0.0252635 Butyrate (n-C4:0) [cytosol] + 0.0120835 Glycerol [cytosol] + 0.0100836 Chlorophyll a [thylakoid Lumen] + 0.0165469 Chlorophyll b [thylakoid Lumen] + 1.03784e-06 Rhodopsin [eyespot] + 0.000504182 alpha-Carotene [chloroplast] + 0.000100836 Antheraxanthin [thylakoid Lumen] + 0.00141171 beta-Carotene [thylakoid Lumen] + 0.000655436 Loroxanthin [thylakoid Lumen] + 0.00126045 Lutein [thylakoid Lumen] + 0.0005546 Neoxanthin [thylakoid Lumen] + 0.000352927 Violaxanthin [thylakoid Lumen] + 0.000302509 Zeaxanthin [thylakoid Lumen] + 0.001787 Nicotinamide adenine dinucleotide [cytosol] + 4.5e-05 Nicotinamide adenine dinucleotide - reduced [cytosol] + 0.000112 Nicotinamide adenine dinucleotide phosphate [cytosol] + 0.000335 Nicotinamide adenine dinucleotide phosphate - reduced [cytosol] + 2e-06 Biotin [cytosol] + 0.000223 Thiamine monophosphate [cytosol] + 0.000223 Flavin adenine dinucleotide oxidized [cytosol] + 5.9e-05 Reduced glutathione [cytosol] -> 92.4 ADP [cytosol] + 92.4 H+ [cytosol] + 92.4 Phosphate [cytosol] + 0.866035 tRNA(Ala) [cytosol] + 0.47517 tRNA(Arg) [cytosol] + 0.214593 tRNA(Asn) [cytosol] + 0.214593 tRNA(Asp) [cytosol] + 0.00766402 tRNA(Cys) [cytosol] + 0.256745 tRNA(Gln) [cytosol] + 0.256745 tRNA(Glu) [cytosol] + 0.325721 tRNA(Gly) [cytosol] + 0.00383201 tRNA(His) [cytosol] + 0.103464 tRNA(Ile) [cytosol] + 0.260577 tRNA(Leu) [cytosol] + 0.0574802 tRNA(Lys) [cytosol] + 0.00766402 tRNA(Met) [cytosol] + 0.107296 tRNA(Phe) [cytosol] + 0.149448 tRNA(Pro) [cytosol] + 0.0651442 tRNA(Ser) [cytosol] + 0.260577 tRNA(Thr) [cytosol] + 0.00383201 tRNA(Trp) [cytosol] + 0.00383201 tRNA(Tyr) [cytosol] + 0.187769 tRNA(Val) [cytosol]. Biomass (photoautotrophic) updated, no gene assigned. Closed in the default model.
- 92.4316 ATP [cytosol] + 92.4 H2O [cytosol] + 0.279255 L-Alanyl-tRNA(Ala) [cytosol] + 0.0936564 L-Arginyl-tRNA(Arg) [cytosol] + 0.0695384 L-Asparaginyl-tRNA(Asn) [cytosol] + 0.0695384 L-Aspartyl-tRNA(Asp) [cytosol] + 0.0122427 L-Cysteinyl-tRNA(Cys) [cytosol] + 0.09182 L-Glutaminyl-tRNA(Gln) [cytosol] + 0.09182 L-Glutamyl-tRNA(Glu) [cytosol] + 0.113857 Glycyl-tRNA(Gly) [cytosol] + 0.0127324 L-Histidyl-tRNA(His) [cytosol] + 0.0379523 L-Isoleucyl-tRNA(Ile) [cytosol] + 0.0930443 L-Leucyl-tRNA(Leu) [cytosol] + 0.0306067 L-Lysine-tRNA (Lys) [cytosol] + 0.0127324 L-Methionyl-tRNA (Met) [cytosol] + 0.0400335 L-Phenylalanyl-tRNA(Phe) [cytosol] + 0.0519089 L-Prolyl-tRNA(Pro) [cytosol] + 0.0208125 L-Seryl-tRNA(Ser) [cytosol] + 0.0345243 L-Threonyl-tRNA(Thr) [cytosol] + 0.00159155 L-Tryptophanyl-tRNA(Trp) [cytosol] + 0.00159155 L-Tyrosyl-tRNA(Tyr) [cytosol] + 0.064274 L-Valyl-tRNA(Val) [cytosol] + 0.00217969 dATP [cytosol] + 0.00387501 dCTP [cytosol] + 0.00387501 dGTP [cytosol] + 0.00217969 dTTP [cytosol] + 0.104206 CTP [cytosol] + 0.104206 GTP [cytosol] + 0.0586156 UTP [cytosol] + 0.00640793 starch n=300 repeat units (80 repeat units amylose, 220 repeat units amylopectin, corresponds to maize starch) [chloroplast] + 0.328363 D-Mannose [cytosol] + 0.524141 L-Arabinose [cytosol] + 0.696996 D-Galactose [cytosol] + 0.0284491 Monogalactosyldiacylglycerol (1-(9Z,12Z,15Z)-octadecatrienoyl,2-(4Z,7Z,10Z,13Z)-hexadecatetraenoyl, 18:3(9Z,12Z,15Z)/16:4(4Z,7Z,10Z,13Z)) [chloroplast] + 0.00324254 Monogalactosyldiacylglycerol (1-(9Z,12Z,15Z)-octadecatrienoyl,2-(7Z,10Z,13Z)-hexadecatrienoyl, 18:3(9Z,12Z,15Z)/16:3(7Z,10Z,13Z)) [chloroplast] + 0.00324254 Monogalactosyldiacylglycerol (1-(9Z,12Z,15Z)-octadecatrienoyl,2-(4Z,7Z,10Z)-hexadecatrienoyl, 18:3(9Z,12Z,15Z)/16:3(4Z,7Z,10Z)) [chloroplast] + 0.00324254 Monogalactosyldiacylglycerol (1-(9Z,12Z)-octadecadienoyl,2-(4Z,7Z,10Z,13Z)-hexadecatetraenoyl, 18:2(9Z,12Z)/16:4(4Z,7Z,10Z,13Z)) [chloroplast] + 0.000404224 Monogalactosyldiacylglycerol (1-(9Z,12Z)-octadecadienoyl,2-(7Z,10Z,13Z)-hexadecatrienoyl, 18:2(9Z,12Z)/16:3(7Z,10Z,13Z)) [chloroplast] + 0.000404224 Monogalactosyldiacylglycerol (1-(9Z,12Z)-octadecadienoyl,2-(4Z,7Z,10Z)-hexadecatrienoyl, 18:2(9Z,12Z)/16:3(4Z,7Z,10Z)) [chloroplast] + 0.00040423 Monogalactosyldiacylglycerol (1-(9Z,12Z,15Z)-octadecatrienoyl,2-(7Z,10Z)-hexadecadienoyl, 18:3(9Z,12Z,15Z)/16:2(7Z,10Z)) [chloroplast] + 0.000403142 Monogalactosyldiacylglycerol (1-(9Z,12Z)-octadecadienoyl,2-(7Z,10Z)-hexadecadienoyl, 18:2(9Z,12Z)/16:2(7Z,10Z)) [chloroplast] + 0.00020103 Monogalactosyldiacylglycerol (1-(9Z,12Z)-octadecadienoyl,2-(7Z)-hexadecenoyl, 18:2(9Z,12Z)/16:1(7Z)) [chloroplast] + 0.00020103 Monogalactosyldiacylglycerol (1-(9Z,12Z)-octadecadienoyl,2-(9Z)-hexadecenoyl, 18:2(9Z,12Z)/16:1(9Z)) [chloroplast] + 0.00020103 Monogalactosyldiacylglycerol (1-(9Z,12Z,15Z)-octadecatrienoyl,2-hexadecanoyl, 18:3(9Z,12Z,15Z)/16:0) [chloroplast] + 0.000200493 Monogalactosyldiacylglycerol (1-(9Z,12Z)-octadecadienoyl,2-hexadecanoyl, 18:2(9Z,12Z)/16:0) [chloroplast] + 0.000269407 Digalactosyldiacylglycerol (1-(9Z,12Z,15Z)-octadecatrienoyl,2-(4Z,7Z,10Z,13Z)-hexadecatetraenoyl, 18:3(9Z,12Z,15Z)/16:4(4Z,7Z,10Z,13Z)) [chloroplast] + 0.000739223 Digalactosyldiacylglycerol (1-(9Z,12Z,15Z)-octadecatrienoyl,2-(7Z,10Z,13Z)-hexadecatrienoyl, 18:3(9Z,12Z,15Z)/16:3(7Z,10Z,13Z)) [chloroplast] + 0.000739223 Digalactosyldiacylglycerol (1-(9Z,12Z,15Z)-octadecatrienoyl,2-(4Z,7Z,10Z)-hexadecatrienoyl, 18:3(9Z,12Z,15Z)/16:3(4Z,7Z,10Z)) [chloroplast] + 0.000536431 Digalactosyldiacylglycerol (1-(9Z,12Z,15Z)-octadecatrienoyl,2-(7Z,10Z)-hexadecadienoyl, 18:3(9Z,12Z,15Z)/16:2(7Z,10Z)) [chloroplast] + 0.000268213 Digalactosyldiacylglycerol (1-(9Z,12Z)-octadecadienoyl,2-(7Z,10Z,13Z)-hexadecatrienoyl, 18:2(9Z,12Z)/16:3(7Z,10Z,13Z)) [chloroplast] + 0.000268213 Digalactosyldiacylglycerol (1-(9Z,12Z)-octadecadienoyl,2-(4Z,7Z,10Z)-hexadecatrienoyl, 18:2(9Z,12Z)/16:3(4Z,7Z,10Z)) [chloroplast] + 0.000535244 Digalactosyldiacylglycerol (1-(9Z,12Z)-octadecadienoyl,2-(7Z,10Z)-hexadecadienoyl, 18:2(9Z,12Z)/16:2(7Z,10Z)) [chloroplast] + 0.000200717 Digalactosyldiacylglycerol (1-(9Z)-octadecenoyl,2-(7Z,10Z,13Z)-hexadecatrienoyl, 18:1(9Z)/16:3(7Z,10Z,13Z)) [chloroplast] + 0.000200717 Digalactosyldiacylglycerol (1-(9Z)-octadecenoyl,2-(4Z,7Z,10Z)-hexadecatrienoyl, 18:1(9Z)/16:3(4Z,7Z,10Z)) [chloroplast] + 0.000400552 Digalactosyldiacylglycerol (1-(9Z)-octadecenoyl,2-(7Z,10Z)-hexadecadienoyl, 18:1(9Z)/16:2(7Z,10Z)) [chloroplast] + 0.00240328 Digalactosyldiacylglycerol (1-(9Z,12Z,15Z)-octadecatrienoyl,2-hexadecanoyl, 18:3(9Z,12Z,15Z)/16:0) [chloroplast] + 0.00030041 Digalactosyldiacylglycerol (1-(9Z,12Z)-octadecadienoyl,2-(7Z)-hexadecenoyl, 18:2(9Z,12Z)/16:1(7Z)) [chloroplast] + 0.00030041 Digalactosyldiacylglycerol (1-(9Z,12Z)-octadecadienoyl,2-(9Z)-hexadecenoyl, 18:2(9Z,12Z)/16:1(9Z)) [chloroplast] + 0.00333054 Digalactosyldiacylglycerol (1-(9Z,12Z)-octadecadienoyl,2-hexadecanoyl, 18:2(9Z,12Z)/16:0) [chloroplast] + 0.000299752 Digalactosyldiacylglycerol (1-(9Z)-octadecenoyl,2-(7Z)-hexadecenoyl, 18:1(9Z)/16:1(7Z)) [chloroplast] + 0.000299752 Digalactosyldiacylglycerol (1-(9Z)-octadecenoyl,2-(9Z)-hexadecenoyl, 18:1(9Z)/16:1(9Z)) [chloroplast] + 0.0017281 Digalactosyldiacylglycerol (1-(9Z)-octadecenoyl,2-hexadecanoyl, 18:1(9Z)/16:0) [chloroplast] + 0.000406767 diacylglyceryl-N,N,N-trimethylhomoserine (18:3(9Z,12Z,15Z)/18:4(5Z,9Z,12Z,15Z)) [cytosol] + 0.00108183 diacylglyceryl-N,N,N-trimethylhomoserine (18:3(9Z,12Z,15Z)/18:3(5Z,9Z,12Z)) [cytosol] + 7.5126e-05 diacylglyceryl-N,N,N-trimethylhomoserine (18:2(9Z,12Z)/18:4(5Z,9Z,12Z,15Z)) [cytosol] + 0.00161842 diacylglyceryl-N,N,N-trimethylhomoserine (18:2(9Z,12Z)/18:3(5Z,9Z,12Z)) [cytosol] + 0.000269737 diacylglyceryl-N,N,N-trimethylhomoserine (18:1(9Z)/18:4(5Z,9Z,12Z,15Z)) [cytosol] + 0.000269737 diacylglyceryl-N,N,N-trimethylhomoserine (18:1(11Z)/18:4(5Z,9Z,12Z,15Z)) [cytosol] + 0.00209495 diacylglyceryl-N,N,N-trimethylhomoserine (16:0/18:4(5Z,9Z,12Z,15Z)) [cytosol] + 0.00040353 diacylglyceryl-N,N,N-trimethylhomoserine (18:2(9Z,12Z)/18:2(9Z,12Z)) [cytosol] + 0.000336279 diacylglyceryl-N,N,N-trimethylhomoserine (18:3(9Z,12Z,15Z)/18:1(9Z)) [cytosol] + 7.45306e-05 diacylglyceryl-N,N,N-trimethylhomoserine (18:2(9Z,12Z)/18:1(9Z)) [cytosol] + 0.000336279 diacylglyceryl-N,N,N-trimethylhomoserine (18:3(9Z,12Z,15Z)/18:1(11Z)) [cytosol] + 7.45306e-05 diacylglyceryl-N,N,N-trimethylhomoserine (18:2(9Z,12Z)/18:1(11Z)) [cytosol] + 0.000403535 diacylglyceryl-N,N,N-trimethylhomoserine (18:1(9Z)/18:3(5Z,9Z,12Z)) [cytosol] + 0.000403535 diacylglyceryl-N,N,N-trimethylhomoserine (18:1(11Z)/18:3(5Z,9Z,12Z)) [cytosol] + 0.00389987 diacylglyceryl-N,N,N-trimethylhomoserine (16:0/18:3(5Z,9Z,12Z)) [cytosol] + 0.000201233 diacylglyceryl-N,N,N-trimethylhomoserine (18:1(9Z)/18:2(9Z,12Z)) [cytosol] + 0.000201233 diacylglyceryl-N,N,N-trimethylhomoserine (18:1(11Z)/18:2(9Z,12Z)) [cytosol] + 7.43346e-05 diacylglyceryl-N,N,N-trimethylhomoserine (18:1(9Z)/18:1(9Z)) [cytosol] + 7.43346e-05 diacylglyceryl-N,N,N-trimethylhomoserine (18:1(9Z)/18:1(11Z)) [cytosol] + 7.43346e-05 diacylglyceryl-N,N,N-trimethylhomoserine (18:1(11Z)/18:1(9Z)) [cytosol] + 7.43346e-05 diacylglyceryl-N,N,N-trimethylhomoserine (18:1(11Z)/18:1(11Z)) [cytosol] + 0.00111119 diacylglyceryl-N,N,N-trimethylhomoserine (16:0/18:2(9Z,12Z)) [cytosol] + 7.6956e-05 diacylglyceryl-N,N,N-trimethylhomoserine (16:0/18:1(9Z)) [cytosol] + 7.6956e-05 diacylglyceryl-N,N,N-trimethylhomoserine (16:0/18:1(11Z)) [cytosol] + 0.000776961 Sulfoquinovosyldiacylglycerol (1-(9Z,12Z,15Z)-octadecatrienoyl,2-hexadecanoyl, 18:3(9Z,12Z,15Z)/16:0) [chloroplast] + 0.000726603 Sulfoquinovosyldiacylglycerol (1-(9Z,12Z)-octadecadienoyl,2-hexadecanoyl, 18:2(9Z,12Z)/16:0) [chloroplast] + 0.000483215 Sulfoquinovosyldiacylglycerol (1-(9Z)-octadecenoyl,2-hexadecanoyl, 18:1(9Z)/16:0) [chloroplast] + 0.000483215 Sulfoquinovosyldiacylglycerol (1-(11Z)-octadecenoyl,2-hexadecanoyl, 18:1(11Z)/16:0) [chloroplast] + 0.00244536 Sulfoquinovosyldiacylglycerol (dihexadecanoyl, n-C16:0) [chloroplast] + 0.00118279 2'-O-all-cis-5,9,12-octadecatrienoyl-sulfoquinovosyldiacylglycerol (2'-18:3(5,9,12)/18:1(9Z)/16:0) [cytosol] + 0.00118279 2'-O-all-cis-5,9,12-octadecatrienoyl-sulfoquinovosyldiacylglycerol (2'-18:3(5,9,12)/18:1(11Z)/16:0) [cytosol] + 0.001185 2'-O-all-cis-5,9,12-octadecatrienoyl-sulfoquinovosyldiacylglycerol (2'-18:3(5,9,12)/18:2(9Z,12Z)/16:0) [cytosol] + 0.00118722 2'-O-all-cis-5,9,12-octadecatrienoyl-sulfoquinovosyldiacylglycerol (2'-18:3(5,9,12)/18:3(9Z,12Z,15Z)/16:0) [cytosol] + 0.001185 2'-O-all-cis-5,9,12,15-octadecatetraenoyl-sulfoquinovosyldiacylglycerol (2'-18:4(5,9,12,15)/18:1(9Z)/16:0) [cytosol] + 0.001185 2'-O-all-cis-5,9,12,15-octadecatetraenoyl-sulfoquinovosyldiacylglycerol (2'-18:4(5,9,12,15)/18:1(11Z)/16:0) [cytosol] + 0.00118721 2'-O-all-cis-5,9,12,15-octadecatetraenoyl-sulfoquinovosyldiacylglycerol (2'-18:4(5,9,12,15)/18:2(9Z,12Z)/16:0) [cytosol] + 0.00118944 2'-O-all-cis-5,9,12,15-octadecatetraenoyl-sulfoquinovosyldiacylglycerol (2'-18:4(5,9,12,15)/18:3(9Z,12Z,15Z)/16:0) [cytosol] + 0.00123218 Phosphatidylglycerol (1-(9Z,12Z,15Z)-octadecatrienoyl,2-(3E)-hexadecenoyl, 18:3(9Z,12Z,15Z)/16:1(3E)) [chloroplast] + 0.000737304 Phosphatidylglycerol (1-(9Z,12Z,15Z)-octadecatrienoyl,2-hexadecanoyl, 18:3(9Z,12Z,15Z)/16:0) [chloroplast] + 0.00335883 Phosphatidylglycerol (1-(9Z,12Z)-octadecadienoyl,2-(3E)-hexadecenoyl, 18:2(9Z,12Z)/16:1(3E)) [chloroplast] + 0.00073531 Phosphatidylglycerol (1-(9Z,12Z)-octadecadienoyl,2-hexadecanoyl, 18:2(9Z,12Z)/16:0) [chloroplast] + 0.000449362 Phosphatidylglycerol (1-(9Z)-octadecenoyl,2-(3E)-hexadecenoyl, 18:1(9Z)/16:1(3E)) [chloroplast] + 0.000449362 Phosphatidylglycerol (1-(11Z)-octadecenoyl,2-(3E)-hexadecenoyl, 18:1(11Z)/16:1(3E)) [chloroplast] + 0.000611114 Phosphatidylglycerol (1-(9Z)-octadecenoyl,2-hexadecanoyl, 18:1(9Z)/16:0) [chloroplast] + 0.000611114 Phosphatidylglycerol (1-(11Z)-octadecenoyl,2-hexadecanoyl, 18:1(11Z)/16:0) [chloroplast] + 0.000196544 phosphatidylethanolamine (18:2(9Z,12Z)/18:3(5Z,9Z,12Z)) [cytosol] + 3.85379e-06 phosphatidylethanolamine (18:1(9Z)/18:4(5Z,9Z,12Z,15Z)) [cytosol] + 9.41615e-05 phosphatidylethanolamine (18:1(9Z)/18:3(5Z,9Z,12Z)) [cytosol] + 0.000127175 phosphatidylethanolamine (18:1(11Z)/18:4(5Z,9Z,12Z,15Z)) [cytosol] + 0.00310733 phosphatidylethanolamine (18:1(11Z)/18:3(5Z,9Z,12Z)) [cytosol] + 0.000653357 phosphatidylethanolamine (18:0/18:4(5Z,9Z,12Z,15Z)) [cytosol] + 0.00234571 phosphatidylethanolamine (18:0/18:3(5Z,9Z,12Z)) [cytosol] + 0.00191944 1-Phosphatidyl-D-myo-inositol (1-(11Z)-octadecenoyl,2-hexadecanoyl, 18:1(11Z)/16:0) [cytosol] + 0.000258387 1-Phosphatidyl-D-myo-inositol (1-(9Z)-octadecenoyl,2-hexadecanoyl, 18:1(9Z)/16:0) [cytosol] + 0.00132863 Triacylglycerol (16:0/18:1(11Z)/16:0) [cytosol] + 0.00132863 Triacylglycerol (16:0/18:1(9Z)/16:0) [cytosol] + 0.00128536 Triacylglycerol (18:0/18:1(9Z)/16:0) [cytosol] + 0.00128838 Triacylglycerol (18:1(11Z)/18:1(11Z)/16:0) [cytosol] + 0.00128838 Triacylglycerol (18:1(11Z)/18:1(9Z)/16:0) [cytosol] + 0.00128838 Triacylglycerol (18:1(9Z)/18:1(11Z)/16:0) [cytosol] + 0.00128838 Triacylglycerol (18:1(9Z)/18:1(9Z)/16:0) [cytosol] + 0.00128536 Triacylglycerol (16:0/18:1(11Z)/18:0) [cytosol] + 0.00128536 Triacylglycerol (16:0/18:1(9Z)/18:0) [cytosol] + 0.00124483 Triacylglycerol (18:0/18:1(9Z)/18:0) [cytosol] + 0.00124766 Triacylglycerol (18:1(11Z)/18:1(11Z)/18:0) [cytosol] + 0.00124766 Triacylglycerol (18:1(11Z)/18:1(9Z)/18:0) [cytosol] + 0.00124766 Triacylglycerol (18:1(9Z)/18:1(11Z)/18:0) [cytosol] + 0.00124766 Triacylglycerol (18:1(9Z)/18:1(9Z)/18:0) [cytosol] + 0.00128838 Triacylglycerol (16:0/18:1(11Z)/18:1(11Z)) [cytosol] + 0.00128838 Triacylglycerol (16:0/18:1(9Z)/18:1(11Z)) [cytosol] + 0.00124766 Triacylglycerol (18:0/18:1(9Z)/18:1(11Z)) [cytosol] + 0.00125051 Triacylglycerol (18:1(11Z)/18:1(11Z)/18:1(11Z)) [cytosol] + 0.00125051 Triacylglycerol (18:1(11Z)/18:1(9Z)/18:1(11Z)) [cytosol] + 0.00125051 Triacylglycerol (18:1(9Z)/18:1(11Z)/18:1(11Z)) [cytosol] + 0.00125051 Triacylglycerol (18:1(9Z)/18:1(9Z)/18:1(11Z)) [cytosol] + 0.00128838 Triacylglycerol (16:0/18:1(11Z)/18:1(9Z)) [cytosol] + 0.00128838 Triacylglycerol (16:0/18:1(9Z)/18:1(9Z)) [cytosol] + 0.00124766 Triacylglycerol (18:0/18:1(9Z)/18:1(9Z)) [cytosol] + 0.00125051 Triacylglycerol (18:1(11Z)/18:1(11Z)/18:1(9Z)) [cytosol] + 0.00125051 Triacylglycerol (18:1(11Z)/18:1(9Z)/18:1(9Z)) [cytosol] + 0.00125051 Triacylglycerol (18:1(9Z)/18:1(11Z)/18:1(9Z)) [cytosol] + 0.00125051 Triacylglycerol (18:1(9Z)/18:1(9Z)/18:1(9Z)) [cytosol] + 0.00129445 Triacylglycerol (16:0/18:1(11Z)/18:3(5Z,9Z,12Z)) [cytosol] + 0.00129445 Triacylglycerol (16:0/18:1(9Z)/18:3(5Z,9Z,12Z)) [cytosol] + 0.00125335 Triacylglycerol (18:0/18:1(9Z)/18:3(5Z,9Z,12Z)) [cytosol] + 0.00125622 Triacylglycerol (18:1(11Z)/18:1(11Z)/18:3(5Z,9Z,12Z)) [cytosol] + 0.00125622 Triacylglycerol (18:1(11Z)/18:1(9Z)/18:3(5Z,9Z,12Z)) [cytosol] + 0.00125622 Triacylglycerol (18:1(9Z)/18:1(11Z)/18:3(5Z,9Z,12Z)) [cytosol] + 0.00125622 Triacylglycerol (18:1(9Z)/18:1(9Z)/18:3(5Z,9Z,12Z)) [cytosol] + 0.0012975 Triacylglycerol (16:0/18:1(11Z)/18:4(5Z,9Z,12Z,15Z)) [cytosol] + 0.0012975 Triacylglycerol (16:0/18:1(9Z)/18:4(5Z,9Z,12Z,15Z)) [cytosol] + 0.00125621 Triacylglycerol (18:0/18:1(9Z)/18:4(5Z,9Z,12Z,15Z)) [cytosol] + 0.0012591 Triacylglycerol (18:1(11Z)/18:1(11Z)/18:4(5Z,9Z,12Z,15Z)) [cytosol] + 0.0012591 Triacylglycerol (18:1(11Z)/18:1(9Z)/18:4(5Z,9Z,12Z,15Z)) [cytosol] + 0.0012591 Triacylglycerol (18:1(9Z)/18:1(11Z)/18:4(5Z,9Z,12Z,15Z)) [cytosol] + 0.0012591 Triacylglycerol (18:1(9Z)/18:1(9Z)/18:4(5Z,9Z,12Z,15Z)) [cytosol] + 0.0370622 Acetate [cytosol] + 0.030046 Propionate (n-C3:0) [cytosol] + 0.0252635 Butyrate (n-C4:0) [cytosol] + 0.0120835 Glycerol [cytosol] + 0.00784283 Chlorophyll a [thylakoid Lumen] + 0.0143406 Chlorophyll b [thylakoid Lumen] + 1.03784e-06 Rhodopsin [eyespot] + 3.95421e-06 alpha-Carotene [chloroplast] + 7.90842e-07 Antheraxanthin [thylakoid Lumen] + 1.10718e-05 beta-Carotene [thylakoid Lumen] + 5.14047e-06 Loroxanthin [thylakoid Lumen] + 9.88553e-06 Lutein [thylakoid Lumen] + 4.34963e-06 Neoxanthin [thylakoid Lumen] + 2.76795e-06 Violaxanthin [thylakoid Lumen] + 2.37253e-06 Zeaxanthin [thylakoid Lumen] + 0.001787 Nicotinamide adenine dinucleotide [cytosol] + 4.5e-05 Nicotinamide adenine dinucleotide - reduced [cytosol] + 0.000112 Nicotinamide adenine dinucleotide phosphate [cytosol] + 0.000335 Nicotinamide adenine dinucleotide phosphate - reduced [cytosol] + 2e-06 Biotin [cytosol] + 0.000223 Thiamine monophosphate [cytosol] + 0.000223 Flavin adenine dinucleotide oxidized [cytosol] + 5.9e-05 Reduced glutathione [cytosol] -> 92.4 ADP [cytosol] + 92.4 H+ [cytosol] + 92.4 Phosphate [cytosol] + 0.279255 tRNA(Ala) [cytosol] + 0.0936564 tRNA(Arg) [cytosol] + 0.0695384 tRNA(Asn) [cytosol] + 0.0695384 tRNA(Asp) [cytosol] + 0.0122427 tRNA(Cys) [cytosol] + 0.09182 tRNA(Gln) [cytosol] + 0.09182 tRNA(Glu) [cytosol] + 0.113857 tRNA(Gly) [cytosol] + 0.0127324 tRNA(His) [cytosol] + 0.0379523 tRNA(Ile) [cytosol] + 0.0930443 tRNA(Leu) [cytosol] + 0.0306067 tRNA(Lys) [cytosol] + 0.0127324 tRNA(Met) [cytosol] + 0.0400335 tRNA(Phe) [cytosol] + 0.0519089 tRNA(Pro) [cytosol] + 0.0208125 tRNA(Ser) [cytosol] + 0.0345243 tRNA(Thr) [cytosol] + 0.00159155 tRNA(Trp) [cytosol] + 0.00159155 tRNA(Tyr) [cytosol] + 0.064274 tRNA(Val) [cytosol]. Biomass (mixotrophic) updated, no gene assigned. Closed in the default model.

Subsystem: Biomass